SRR22360842_bin.8 (ParkinsonLab/Chicken_microbiome): L-alanine biosynthesis I
Organism: an organism or community that the file does not name
3 reactions and 1 gene.

1. L-Leucine:2-oxoglutarate aminotransferase, EC 2.6.1.42
   2-Oxoglutarate + L-Leucine <-> L-Glutamate + 4MOP  (cytosol)
   Genes: k141_37488_908_3
   KEGG R01090; MetaNetX MNXR96229

2. L-Valine:2-oxoglutarate aminotransferase, EC 2.6.1.42
   2-Oxoglutarate + L-Valine <-> L-Glutamate + 3-Methyl-2-oxobutanoate  (cytosol)
   Genes: k141_37488_908_3
   KEGG R01214; MetaNetX MNXR96230

3. L-Isoleucine:2-oxoglutarate aminotransferase, EC 2.6.1.42
   2-Oxoglutarate + L-Isoleucine <-> L-Glutamate + 3MOP  (cytosol)
   Genes: k141_37488_908_3
   KEGG R02199; MetaNetX MNXR96228